Lactobacillus_reuteri_MM4_1A_ (opencobra/cobratoolbox): Pyrimidine catabolism
Organism: Limosilactobacillus reuteri MM4-1A
13 reactions and 6 genes.

reaction | equation | compartment | EC | gene rule | PMID
CSND: Cytosine Deaminase | cytosine + H2O + H+ -> Ammonium + uracil | cytosol | 3.5.4.1 | 548485.3.peg.1831 | -
DURAD: Dihydrouracil Dehydrogenase (NADP) | 5,6-dihydrouracil + NADP+ <-> H+ + NADPH + uracil | cytosol | 1.3.1.2 | 548485.3.peg.1559 | -
PYNP2r: Pyrimidine-Nucleoside Phosphorylase (Uracil) | phosphate + Uridine <-> alpha-D-Ribose 1-phosphate + uracil | cytosol | 2.4.2.2, 2.4.2.3 | 548485.3.peg.36 | -
PYNP1r: pyrimidine nucleoside phosphorylase cytosine | cytosine + alpha-D-Ribose 1-phosphate <-> Cytidine + phosphate | cytosol | - | 548485.3.peg.36 | -
DCMPDA: DCMP Deaminase | dCMP + H2O + H+ <-> dUMP + Ammonium | cytosol | 3.5.4.12 | 548485.3.peg.1038 | -
NTD1: 5-Nucleotidase (dUMP) | dUMP + H2O -> Deoxyuridine + phosphate | cytosol | 3.1.3.5, 3.1.3.89 | 548485.3.peg.964 | -
DURAD2: Dihydrothymin Dehydrogenase (NADP) | 5,6-dihydrothymine + NADP+ <-> H+ + NADPH + Thymine | cytosol | 1.3.1.2 | 548485.3.peg.1559 | -
DUTPDP: DUTP Diphosphatase | dUTP + H2O -> dUMP + H+ + Diphosphate | cytosol | 3.6.1.-, 3.6.1.23, 3.6.1.9 | 548485.3.peg.1716 | -
MCSNAH1r: 5-Methylcytosine aminohydrolase | 5-Methylcytosine + H2O + H+ -> Ammonium + Thymine | cytosol | - | 548485.3.peg.1831 | -
NTD2: 5-Nucleotidase (UMP) | H2O + UMP -> phosphate + Uridine | cytosol | 3.1.3.5 | 548485.3.peg.964 | -
NTD3: 5-Nucleotidase (dCMP) | dCMP + H2O -> Deoxycytidine + phosphate | cytosol | 3.1.3.5, 3.1.3.89 | 548485.3.peg.964 | -
NTD4: 5-Nucleotidase (CMP) | CMP + H2O -> Cytidine + phosphate | cytosol | 3.1.3.5, 3.1.3.91 | 548485.3.peg.964 | -
NTD5: 5-Nucleotidase (dTMP) | dTMP + H2O -> phosphate + Thymidine | cytosol | 3.1.3.35, 3.1.3.5, 3.1.3.89 | 548485.3.peg.964 | -

Genes: 548485.3.peg.1831, 548485.3.peg.1038, 548485.3.peg.1559, 548485.3.peg.1716, 548485.3.peg.964, 548485.3.peg.36